Bile acid metabolism in Escherichia coli O25b H4 ST131 str EC958
Subsystem of AGORA2 Escherichia coli O25b H4 ST131 str EC958, a genome-scale metabolic model of Escherichia coli O25b H4 ST131 str EC958, version 2.01. It holds 3 reactions.

- Cholate + NAD+ <=> 3alpha,12alpha-Dihydroxy-7-oxo-5beta-cholanate + H+ + NADH in the cytosol. 7-alpha-hydroxysteroid dehydrogenase, no gene assigned.
- Cholate [periplasm] + NAD+ [cytosol] <=> 3alpha,12alpha-Dihydroxy-7-oxo-5beta-cholanate [periplasm] + H+ [cytosol] + NADH [cytosol]. 7-alpha hydroxysteroid dehydrogenase, NAD+ dependent, cholate specific, periplasmatic, no gene assigned.
- chenodeoxycholate [periplasm] + NAD+ [cytosol] <=> 7-Dehydrochenodeoxycholate [periplasm] + H+ [cytosol] + NADH [cytosol]. 7-alpha hydroxysteroid dehydrogenase, NAD+ dependent, chenodeoxycholate specific, periplasmatic, no gene assigned.